2014_05_20_model (marichards/methanococcus): Glutathione metabolism
Organism: an organism or community that the file does not name
5 reactions and 5 genes.
The model file names no subsystems; reactions are grouped by the subsystem or pathway that their identifiers have in BiGG, VMH, KEGG or MetaCyc, so a group may be only a fragment of its pathway.

- H + NADPH + Oxidized_glutathione => NADP + 2 GSH in the cytosol. glutathione:NADP+ oxidoreductase (EC 1.6.4.2, 1.8.1.7), encoded by mmp1332.
- H2O + GSH => L-Glutamate + Cys-Gly in the cytosol. glutathione hydralase (periplasmic) (EC 2.3.2.2, 3.4.19.13), no gene assigned.
- H2O + Cys-Gly <=> Glycine + L-Cysteine in the cytosol. membrane alanyl aminopeptidase (EC 3.4.11.1, 3.4.11.2, 3.4.11.23), encoded by mmp1204 or mmp1444.
- ATP + Glycine + gamma-Glutamylcysteine => H + Phosphate + ADP + GSH in the cytosol. gamma-L-Glutamyl-L-cysteine:glycine ligase (ADP-forming) (EC 6.3.2.3), encoded by mmp1600.
- ATP + L-Glutamate + L-Cysteine => H + Phosphate + ADP + gamma-Glutamylcysteine in the cytosol. L-Glutamate:L-cysteine gamma-ligase (ADP-forming) (EC 6.3.2.2), encoded by mmp0437.